Citric acid cycle in Escherichia coli 8 0586
Subsystem of AGORA2 Escherichia coli 8 0586, a genome-scale metabolic model of Escherichia coli 8 0586, version 2.01. It holds 24 reactions and 35 genes.

1. aconitase (half-reaction A, Citrate hydro-lyase) (ACONTa), EC 4.2.1.3
   Citrate ⇌ cis-Aconitate + Water  (cytosol)
   Genes: BD70_RS01985 or (BD70_RS10885 and BD70_RS10885)

2. aconitase (half-reaction B, Isocitrate hydro-lyase) (ACONTb), EC 4.2.1.3
   cis-Aconitate + Water ⇌ Isocitrate  (cytosol)
   Genes: BD70_RS01985 or (BD70_RS10885 and BD70_RS10885)

3. isocitrate dehydrogenase NAD irreversible (ICDHxi)
   Isocitrate + Nicotinamide adenine dinucleotide → 2-Oxoglutarate + Carbon dioxide + Nicotinamide adenine dinucleotide - reduced  (cytosol)

4. 2-oxoglutarate dehydrogenase (r0163c), EC 1.2.4.2
   2-Oxoglutarate + proton + Thiamine diphosphate → 3-Carboxy-1-hydroxypropyl-ThPP + Carbon dioxide  (cytosol)
   Genes: 1005461.3.1035_11.peg or 1005461.3.1036_12.peg or 1005461.3.358_13.peg

5. 3-Carboxy-1-hydroxypropyl-ThPP:lipoamide (3CARLPDH), EC 1.2.4.2
   3-Carboxy-1-hydroxypropyl-ThPP + lipoamide ⇌ S-Succinyldihydrolipoamide + Thiamine diphosphate  (cytosol)
   Genes: 1005461.3.1035_11.peg or 1005461.3.1036_12.peg or 1005461.3.358_13.peg

6. Isocitrate Dehydrogenase (NADP) (ICDHy), EC 1.1.1.42
   Isocitrate + Nicotinamide adenine dinucleotide phosphate → 2-Oxoglutarate + Carbon dioxide + Nicotinamide adenine dinucleotide phosphate - reduced  (cytosol)
   Genes: 1005461.3.1728_7.peg

7. Isocitrate lyase (ICL), EC 4.1.3.1
   Isocitrate → glyoxylate + Succinate  (cytosol)
   Genes: 1005461.3.5190_41.peg

8. succinate dehydrogenase (SUCD1i)
   Flavin adenine dinucleotide oxidized + Succinate → Flavin adenine dinucleotide reduced + Fumarate  (cytosol)

9. fumarate reductase (FRD2), EC 1.3.99.1
   Fumarate + Menaquinol 8 → Menaquinone 8 + Succinate  (cytosol)
   Genes: 1005461.3.5349_24.peg

10. succinate dehydrogenase (irreversible) (menaquinone8) (SUCDimq)
   Menaquinone 8 + Succinate → Fumarate + Menaquinol 8  (cytosol)
   Genes: 1005461.3.1030_29.peg or 1005461.3.1031_33.peg

11. fumarate reductase (FRD3), EC 1.3.99.1
   2-Demethylmenaquinol 8 + Fumarate → 2-Demethylmenaquinone 8 + Succinate  (cytosol)
   Genes: 1005461.3.5349_24.peg

12. succinate dehydrogenase (irreversible) (SUCDi), EC 1.3.5.2
   Ubiquinone-8 + Succinate → Fumarate + Ubiquinol-8  (cytosol)
   Genes: 1005461.3.1030_29.peg or 1005461.3.1031_33.peg

13. fumarate reductase (FRD7), EC 1.3.99.1
   Fumarate + Ubiquinol-8 → Ubiquinone-8 + Succinate  (cytosol)

14. succinyl-CoA synthetase (ADP-forming) (SUCOAS), EC 6.2.1.5
   ATP + Coenzyme A + Succinate ⇌ ADP + hydrogenphosphate + Succinyl-CoA  (cytosol)
   Genes: 1005461.3.1037_21.peg or 1005461.3.1038_20.peg

15. succinyl-CoA:enzyme N6-(dihydrolipoyl)lysine S-succinyltransferase, irreversible (r0556ci)
   dihydrolipoamide + Succinyl-CoA → S-Succinyldihydrolipoamide + Coenzyme A  (cytosol)
   Genes: 1005461.3.1035_11.peg or 1005461.3.1036_12.peg or 1005461.3.358_13.peg

16. Fumarase (FUM), EC 4.2.1.2
   Fumarate + Water ⇌ L-malate  (cytosol)
   Genes: 1005461.3.1042_37.peg or 1005461.3.2303_36.peg or 1005461.3.2304_34.peg or 1005461.3.5317_35.peg or 1005461.3.5335_36.peg

17. (S)-Malate:FAD oxidoreductase, irreversible (MALFADOi)
   Flavin adenine dinucleotide oxidized + L-malate → Flavin adenine dinucleotide reduced + Oxaloacetate  (cytosol)
   Genes: WP_000758066.1 or BD70_RS17495

18. Malate Dehydrogenase (MDH), EC 1.1.1.299, 1.1.1.37
   L-malate + Nicotinamide adenine dinucleotide ⇌ proton + Nicotinamide adenine dinucleotide - reduced + Oxaloacetate  (cytosol)
   Genes: 1005461.3.4277_38.peg

19. ITP oxaloacetate carboxy lyase adding ITP phosphoenolpyruvate forming, irreversible (OAACLi)
   ITP(3-) + Oxaloacetate → Carbon dioxide + IDP(3-) + Phosphoenolpyruvate  (cytosol)
   Genes: BD70_RS25270

20. Oxaloacetate synthase, reversible (OAASr), EC 2.3.3.1, 2.3.3.3, 4.1.3.7
   Citrate + Coenzyme A + proton ⇌ Acetyl-CoA + Water + Oxaloacetate  (cytosol)
   Genes: 1005461.3.1028.peg

21. phosphoenolpyruvate carboxykinase (PPCK), EC 4.1.1.49
   ATP + Oxaloacetate → ADP + Carbon dioxide + Phosphoenolpyruvate  (cytosol)
   Genes: BD70_RS23820

22. malic enzyme (NAD) (ME1), EC 1.1.1.38
   L-malate + Nicotinamide adenine dinucleotide → Carbon dioxide + Nicotinamide adenine dinucleotide - reduced + Pyruvate  (cytosol)
   Genes: WP_000433455.1 or BD70_RS11830

23. Citrate Lyase (CITL), EC 4.1.3.6
   Citrate → Acetate + Oxaloacetate  (cytosol)
   Genes: BD70_RS04840 or BD70_RS04835 or BD70_RS04845

24. succinate dehyrdogenase (SUCD4), EC 1.3.99.1
   Flavin adenine dinucleotide reduced + Ubiquinone-8 ⇌ Flavin adenine dinucleotide oxidized + Ubiquinol-8  (cytosol)
   Genes: ((BD70_RS05360 or BD70_RS28535 or WP_000775540.1) and (BD70_RS28530 or BD70_RS05365)) or BD70_RS05350 or BD70_RS05355